Biosynthesis of ansamycins in Simiduia agarivorans (strain DSM 21679 / JCM 13881 / BCRC 17597 / SA1)
Subsystem of Path2Models BMID000000142510, a genome-scale metabolic model of Simiduia agarivorans (strain DSM 21679 / JCM 13881 / BCRC 17597 / SA1). It holds 1 reaction and 1 gene.
The model assigns no subsystems; reactions are grouped by the KEGG pathway of their KEGG reaction, so a group may be only a fragment of its pathway. Arrows are two-way because the pipeline did not curate directions.

1. sedoheptulose-7-phosphate:D-glyceraldehyde-3-phosphate glycolaldehydetransferase, EC 2.2.1.-, 2.2.1.1
   sedoheptulose 7-phosphate(2-) + 1-deoxy-1-imino-D-erythrose 4-phosphate <-> 3-amino-3-deoxy-D-fructose 6-phosphate + D-ribose 5-phosphate  (intracellular)
   Genes: M5M_13720
   KEGG R06590